Naphthalene degradation in Staphylococcus haemolyticus JCSC1435
Subsystem of AGORA 1.03 Staphylococcus haemolyticus JCSC1435, a genome-scale metabolic model of Staphylococcus haemolyticus JCSC1435. It holds 3 reactions and 1 gene.

- 4-Hydroxymethylsalicylate + 2 H+ + NADH + O2 ⇌ 4-Hydroxymethylcatechol + CO2 + H2O + NAD+ in the cytosol. salicylate,NADH:oxygen oxidoreductase, encoded by g.652.peg.2108.
- 2 H+ + m-Cresotic acid + NADH + O2 → 4-Methylcatechol + CO2 + H2O + NAD+ in the cytosol. salicylate,NADH:oxygen oxidoreductase, encoded by g.652.peg.2108.
- 3-Methylsalicylate + 2 H+ + NADH + O2 → 3-Methylcatechol + CO2 + H2O + NAD+ in the cytosol. salicylate,NADH:oxygen oxidoreductase, encoded by g.652.peg.2108.